One subsystem of reduced_model_S4 (LewisLabUCSD/iCHO3K), a genome-scale metabolic model of an organism or community that the file does not name: 35 reactions and 3 genes.

- 1-alpha,25-dihydroxyvitamin d3 [cytosol] => 1-alpha,25-dihydroxyvitamin d3 [nucleus]. tanslocation of 1-alpha,25-Dihydroxyvitamin D3 to nucleus, encoded by Vdr.
- atp c10h12n5o13p3 [cytosol] <=> atp c10h12n5o13p3 [nucleus]. ATP diffusion in nucleus, no gene assigned.
- biocyt c [cytosol] <=> biocyt c [nucleus]. biocytin transport, nuclear, no gene assigned.
- biotin [cytosol] <=> biotin [nucleus]. Biotin transport, nuclear, no gene assigned.
- cmp-n-acetylneuraminate [nucleus] => cmp-n-acetylneuraminate [cytosol]. CMP-Sia nuclear export, no gene assigned.
- ctp c9h12n3o14p3 [cytosol] <=> ctp c9h12n3o14p3 [nucleus]. CTP diffusion in nucleus, no gene assigned.
- datp c10h12n5o12p3 [cytosol] <=> datp c10h12n5o12p3 [nucleus]. dATP diffusion in nucleus, no gene assigned.
- dctp c9h12n3o13p3 [cytosol] <=> dctp c9h12n3o13p3 [nucleus]. dCTP diffusion in nucleus, no gene assigned.
- dgtp c10h12n5o13p3 [cytosol] <=> dgtp c10h12n5o13p3 [nucleus]. dGTP diffusion in nucleus, no gene assigned.
- dtdp c10h13n2o11p2 [cytosol] <=> dtdp c10h13n2o11p2 [nucleus]. dTDP nuclear transport, no gene assigned.
- dudp c9h11n2o11p2 [cytosol] <=> dudp c9h11n2o11p2 [nucleus]. dUDP nuclear transport, no gene assigned.
- dump c9h11n2o8p [cytosol] <=> dump c9h11n2o8p [nucleus]. dUMP nuclear transport, no gene assigned.
- formate [cytosol] <=> formate [nucleus]. Formate transport, nuclear, no gene assigned.
- gtp c10h12n5o14p3 [cytosol] <=> gtp c10h12n5o14p3 [nucleus]. GTP diffusion in nucleus, no gene assigned.
- hydrogen peroxide [cytosol] <=> hydrogen peroxide [nucleus]. hydrogen peroxide nuclear transport, no gene assigned.
- h2o [nucleus] <=> h2o [cytosol]. H2O transport, nuclear, no gene assigned.
- H+ + o2 + NADPH + 5,8,11,14,17-eicosapentenoic acid => h2o + NADP+ + 18r-hepe in the cytosol. Prostaglandin-Endoperoxide Synthase, encoded by Ptgs2 or Ptgs1.
- l-lysinium(1+) [cytosol] <=> l-lysinium(1+) [nucleus]. L-lysine transport, nuclear, no gene assigned.
- myo-inositol 1,3,4,5,6-pentakisphosphate(10-) [cytosol] <=> myo-inositol 1,3,4,5,6-pentakisphosphate(10-) [nucleus]. inositol 1,3,4,5,6-pentakisphosphate nuclear transport (diffusion), no gene assigned.
- Phytic acid [cytosol] <=> Phytic acid [nucleus]. inositol hexakisphosphate nuclear transport (diffusion), no gene assigned.
- superoxide anion [cytosol] <=> superoxide anion [nucleus]. superoxide anion transport via diffusion (nucleus), no gene assigned.
- phosphate [nucleus] <=> phosphate [cytosol]. phosphate transport, nuclear, no gene assigned.
- inorganic triphosphate [cytosol] <=> triphosphate(4-) [nucleus]. Inorganic triphosphate transport through nuclear pore, no gene assigned.
- prostaglandin e3 [nucleus] <=> prostaglandin e3 [extracellular space]. SameRxns015, no gene assigned.
- sulfate [nucleus] <=> sulfate [cytosol]. SameRxns099, no gene assigned.
- h2o + amp c10h12n5o7p => phosphate + adenosine in the nucleus. SameRxns107, no gene assigned.
- NADPH [cytosol] => nadph(-4) [nucleus]. SameRxns163, no gene assigned.
- nadp(-3) [nucleus] => NADP+ [cytosol]. SameRxns164, no gene assigned.
- ump c9h11n2o9p [cytosol] <=> ump c9h11n2o9p [nucleus]. UMP nuclear transport, no gene assigned.
- Uridine 5'-triphosphate [cytosol] <=> Uridine 5'-triphosphate [nucleus]. UTP diffusion in nucleus, no gene assigned.
- 3'-phosphoadenosine 5'-phosphosulfate; (2r,3s,4r,5r)-5-(6-amino-9h-purin-9-yl)-4-hydroxy-2-({[(sulfonatooxy)phosphinato]oxy}methyl)oxolan-3-yl phosphate [lysosome] <=> 3'-phosphoadenosine 5'-phosphosulfate; (2r,3s,4r,5r)-5-(6-amino-9h-purin-9-yl)-4-hydroxy-2-({[(sulfonatooxy)phosphinato]oxy}methyl)oxolan-3-yl phosphate [nucleus]. Transport of PAPS, nuclear, no gene assigned.
- DNA [cytosol] <=> DNA [nucleus]. HMR_8639, no gene assigned.
- tetrahydrobiopterin [nucleus] <=> tetrahydrobiopterin [cytosol]. HMR_9673, no gene assigned.
- n-acetylneuraminosyl-d-galactosyl-n-acetyl-d-galactosaminyl-(n-acetylneuraminosyl)-d-galactosyl-d-glucosylceramide dianion [cytosol] => n-acetylneuraminosyl-d-galactosyl-n-acetyl-d-galactosaminyl-(n-acetylneuraminosyl)-d-galactosyl-d-glucosylceramide dianion [nucleus]. Transport of Gd1A, no gene assigned.
- 5,8,11,14,17-eicosapentenoic acid [cytosol] <=> 5,8,11,14,17-eicosapentenoic acid [nucleus]. HMR_2564, no gene assigned.

Subsystem: TRANSPORT, NUCLEAR